One subsystem of 423212.4 (emmamglass/PATHGENN), a genome-scale metabolic model of Legionella pneumophila 2300/99 Alcoy: 11 reactions and 21 genes.
The model file names no subsystems; reactions are grouped by the subsystem or pathway that their identifiers have in BiGG, VMH, KEGG or MetaCyc, so a group may be only a fragment of its pathway.
Identifiers like lpc:LPC_0372 are KEGG genes, often of other species, which seem to stand in for this genome's matching genes.

- FAD + Butyryl-CoA <-> Crotonyl-CoA + FADH2 in the cytosol. Butanoyl-CoA:oxygen 2-oxidoreductase (EC 1.3.3.6, 1.3.8.1, 1.3.99.-), encoded by lpc:LPC_0372 or dgi:Desgi_4674 or lpc:LPC_2492 or lpp:lpp0931 or fnu:FN1424 or lpc:LPC_1167.
- FAD + H+ + Glutaryl-CoA <-> CO2 + Crotonyl-CoA + FADH2 in the cytosol. Glutaryl-CoA:(acceptor) 2,3-oxidoreductase (decarboxylating) (EC 1.3.99.7), encoded by lpc:LPC_0567.
- H2O + Crotonyl-CoA <-> (S)-3-Hydroxybutyryl-CoA in the cytosol. Probable Enoyl-Coa Hydratase/Isomerase (EC 4.2.1.-, 4.2.1.17, 4.2.1.55), encoded by lph:LPV_1002 or lpm:LP6_0860 or dex:HWD60_13890 or lpc:LPC_1023.
- (S)-3-Hydroxybutyryl-CoA <-> (R)-3-Hydroxybutanoyl-CoA in the cytosol. (S)-3-Hydroxybutanoyl-CoA 3-epimerase (EC 5.1.2.3), encoded by lpc:LPC_1023.
- NAD + (S)-3-Hydroxybutyryl-CoA <-> NADH + H+ + Acetoacetyl-CoA in the cytosol. Long-Chain-3-Hydroxyacyl-Coa Dehydrogenase (EC 1.1.1.211, 1.1.1.35), encoded by lpc:LPC_1023 or lpc:LPC_0768.
- 2 Acetyl-CoA <-> Acetoacetyl-CoA + CoA in the cytosol. Acetyl-Coa C-Acyltransferase, Putative / 3-Ketoacyl-Coa Thiolase, Putative (EC 2.3.1.9), encoded by lpn:lpg1825 or lpc:LPC_1024.
- (2E)-Dodecenoyl-CoA + FADH2 -> Lauroyl-CoA + FAD in the cytosol. Lauroyl-CoA:(acceptor) 2,3-oxidoreductase (EC 1.3.3.6, 1.3.99.-, 1.3.99.13), encoded by lpc:LPC_0372 or dgi:Desgi_4674 or lpc:LPC_2492 or lpc:LPC_1167.
- (2E)-Octenoyl-CoA + FADH2 -> Octanoyl-CoA + FAD in the cytosol. Octanoyl-CoA:oxygen 2-oxidoreductase (EC 1.3.3.6, 1.3.99.-, 1.3.99.13), encoded by lpc:LPC_0372 or dgi:Desgi_4674 or lpc:LPC_2492 or lpc:LPC_1167.
- (2E)-Decenoyl-CoA + FADH2 -> Decanoyl-CoA + FAD in the cytosol. Decanoyl-CoA:(acceptor) 2,3-oxidoreductase (EC 1.3.3.6, 1.3.99.-, 1.3.99.13), encoded by lpc:LPC_0372 or dgi:Desgi_4674 or lpc:LPC_2492 or lpc:LPC_1167.
- 1-Alcohol + NAD <-> RCHO + NADH + H+ in the cytosol. primary_alcohol:NAD+ oxidoreductase (EC 1.1.1.1, 1.1.1.71), encoded by ret:RHE_CH02884 or hya:HY04AAS1_1631 or rpb:RPB_1148 or lpc:LPC_1984 or reh:H16_B1699.
- H2O + NAD + RCHO <-> Fatty acid + NADH + 2 H+ in the cytosol. Aldehyde:NAD+ oxidoreductase (EC 1.2.1.3, 1.2.1.5), encoded by bxe:Bxe_A0172 or lpf:lpl1304.

Genes: lpc:LPC_0372, dgi:Desgi_4674, lpc:LPC_2492, lpp:lpp0931, fnu:FN1424, lpc:LPC_1167, lpc:LPC_0567, lpn:lpg1825, lpc:LPC_1024, lph:LPV_1002, lpm:LP6_0860, dex:HWD60_13890, lpc:LPC_1023, ret:RHE_CH02884, hya:HY04AAS1_1631, rpb:RPB_1148, lpc:LPC_1984, reh:H16_B1699, bxe:Bxe_A0172, lpf:lpl1304, lpc:LPC_0768

Subsystem: Fatty Acid Degradation